One subsystem of Path2Models BMID000000142630, a genome-scale metabolic model of Bacillus subtilis subsp. natto (strain BEST195): 35 reactions and 50 genes.
The model assigns no subsystems; reactions are grouped by the KEGG pathway of their KEGG reaction, so a group may be only a fragment of its pathway. Arrows are two-way because the pipeline did not curate directions.

reaction | equation | compartment | EC | gene rule | PMID
Acetyl-CoA:acetyl-CoA C-acetyltransferase | CoA + acetoacetyl-CoA(4-) ⇌ 2 acetyl-CoA(4-) | intracellular | 2.3.1.16, 2.3.1.9 | BSNT_01757 or BSNT_03598 | -
acetyl-CoA:enzyme N6-(dihydrolipoyl)lysine S-acetyltransferase | dihydrolipoylprotein + acetyl-CoA(4-) ⇌ CoA + [Dihydrolipoyllysine-residue acetyltransferase] S-acetyldihydrolipoyllysine | intracellular | 2.3.1.12 | BSNT_01347 or BSNT_02432 or BSNT_01344 or BSNT_01346 or BSNT_01349 or BSNT_02430 or BSNT_02431 or BSNT_02433 or BSNT_03582 | -
R03270 | H(+) + [Dihydrolipoyllysine-residue acetyltransferase] S-acetyldihydrolipoyllysine + Thiamine diphosphate ⇌ 2-Hydroxyethyl-ThPP + Enzyme N6-(lipoyl)lysine | intracellular | 1.2.4.1 | BSNT_01344 or BSNT_01346 or BSNT_02430 or BSNT_02431 or BSNT_01347 or BSNT_01349 or BSNT_02432 or BSNT_02433 or BSNT_03582 | -
pyruvate:thiamin diphosphate acetaldehydetransferase (decarboxylating) | H(+) + H(+) + pyruvate + Thiamine diphosphate ⇌ CO(2) + 2-Hydroxyethyl-ThPP | intracellular | 1.2.4.1, 2.2.1.6, 4.1.1.1 | BSNT_01344 or BSNT_01346 or BSNT_02430 or BSNT_02431 or BSNT_04111 or BSNT_04112 or BSNT_05487 or BSNT_01347 or BSNT_01349 or BSNT_02432 or BSNT_02433 or BSNT_03582 | -
ATP:oxaloacetate carboxy-lyase (transphosphorylating;phosphoenolpyruvate-forming) | CO(2) + ADP + phosphoenolpyruvate ⇌ ATP + oxaloacetate | intracellular | 4.1.1.49 | BSNT_04449 | -
(S)-malate:NAD+ oxidoreductase | H(+) + NADH(2-) + oxaloacetate ⇌ NAD(+) + (S)-malate | intracellular | 1.1.1.299, 1.1.1.37, 1.1.1.38 | BSNT_04252 | -
(S)-malate hydro-lyase (fumarate-forming) | H2O + fumarate(2-) ⇌ (S)-malate | intracellular | 4.2.1.2 | BSNT_04918 | -
(S)-malate:NAD+ oxidoreductase (decarboxylating) | NAD(+) + (S)-malate ⇌ NADH(2-) + CO(2) + pyruvate | intracellular | 1.1.1.38, 1.1.1.39, 1.1.1.40, 4.1.1.3 | BSNT_03505 or BSNT_04268 or BSNT_04353 or BSNT_05656 | -
Pyruvate:oxygen 2-oxidoreductase (phosphorylating) | H(+) + pyruvate + dioxygen + phosphate ⇌ CO(2) + hydrogen peroxide + acetyl phosphate(2-) | intracellular | 1.2.3.3 | BSNT_00744 | -
acetyl-CoA:phosphate acetyltransferase | CoA + acetyl phosphate(2-) ⇌ acetyl-CoA(4-) + phosphate | intracellular | 2.3.1.8 | BSNT_05763 | -
acetyl-CoA:3-methyl-2-oxobutanoate C-acetyltransferase (thioester-hydrolysing, carboxymethyl-forming) | H2O + acetyl-CoA(4-) + 3-methyl-2-oxobutanoate ⇌ H(+) + CoA + (2S)-2-isopropylmalate(2-) | intracellular | 2.3.3.13, 4.1.3.12 | BSNT_04109 | -
acetyl adenylate:CoA acetyltransferase | H(+) + AMP + acetyl-CoA(4-) ⇌ CoA + acetyl AMP | intracellular | 6.2.1.1 | BSNT_04305 or BSNT_04323 | -
ATP:acetate adenylyltransferase | H(+) + acetate + ATP ⇌ diphosphate(3-) + acetyl AMP | intracellular | 6.2.1.1 | BSNT_04305 or BSNT_04323 | -
diphosphate:acetate phosphotransferase | acetyl phosphate(2-) + phosphate ⇌ diphosphate(3-) + acetate | intracellular | 2.7.2.12 | BSNT_04291 | -
ATP:acetate phosphotransferase | acetyl phosphate(2-) + ADP ⇌ acetate + ATP | intracellular | 2.7.2.1, 2.7.2.15 | BSNT_04291 | -
Acetyl phosphate phosphohydrolase | H2O + acetyl phosphate(2-) ⇌ H(+) + acetate + phosphate | intracellular | 3.6.1.7 | BSNT_01281 | -
Acetate:CoA ligase (ADP-forming) | CoA + acetate + ATP ⇌ acetyl-CoA(4-) + ADP + phosphate | intracellular | 6.2.1.13 | BSNT_04305 or BSNT_04323 | -
Acetyl-CoA:carbon-dioxide ligase (ADP-forming) | H(+) + malonyl-CoA(5-) + ADP + phosphate ⇌ acetyl-CoA(4-) + ATP + bicarbonate | intracellular | 6.4.1.2 | BSNT_03017 or BSNT_03019 or BSNT_03632 or BSNT_03633 or BSNT_04266 or BSNT_04267 | -
Pyruvate:carbon-dioxide ligase (ADP-forming) | pyruvate + ATP + bicarbonate ⇌ H(+) + oxaloacetate + ADP + phosphate | intracellular | 6.4.1.1 | BSNT_02469 | -
(S)-Lactate:oxaloacetate oxidoreductase | pyruvate + (S)-malate ⇌ (S)-lactate + oxaloacetate | intracellular | 1.1.99.7 | BSNT_00541 | -
(S)-Lactate:NAD+ oxidoreductase | H(+) + NADH(2-) + pyruvate ⇌ (S)-lactate + NAD(+) | intracellular | 1.1.1.27 | BSNT_00541 | -
(S)-Lactate:ferricytochrome-c 2-oxidoreductase | 2 H(+) + pyruvate + 2 ferrocytochrome c ⇌ (S)-lactate + 2 ferricytochrome c | intracellular | 1.1.2.3 | BSNT_00541 | -
enzyme N6-(dihydrolipoyl)lysine:NAD+ oxidoreductase | H(+) + NADH(2-) + Enzyme N6-(lipoyl)lysine ⇌ dihydrolipoylprotein + NAD(+) | intracellular | 1.8.1.4 | BSNT_01349 or BSNT_02433 or BSNT_03582 or BSNT_03152 or BSNT_03153 or BSNT_03578 or BSNT_03579 or BSNT_03580 or BSNT_01344 or BSNT_01346 or BSNT_01347 or BSNT_02430 or BSNT_02431 or BSNT_02432 | -
phosphate:oxaloacetate carboxy-lyase (adding phosphate;phosphoenolpyruvate-forming) | H(+) + oxaloacetate + phosphate ⇌ CO(2) + H2O + phosphoenolpyruvate | intracellular | 4.1.1.31 | BSNT_04449 | -
pyruvate:ferredoxin 2-oxidoreductase (CoA-acetylating) | H(+) + CO(2) + reduced ferredoxin + acetyl-CoA(4-) ⇌ CoA + oxidized ferredoxin + pyruvate | intracellular | 1.2.7.-, 1.2.7.1 | BSNT_01344 or BSNT_01346 or BSNT_01347 or BSNT_01349 or BSNT_02430 or BSNT_02431 or BSNT_02432 or BSNT_02433 or BSNT_03582 | -
ATP:pyruvate 2-O-phosphotransferase | pyruvate + ATP ⇌ H(+) + ADP + phosphoenolpyruvate | intracellular | 2.7.1.40 | BSNT_04263 or BSNT_03380 or BSNT_05355 | -
ATP:pyruvate,water phosphotransferase | H2O + pyruvate + ATP ⇌ 2 H(+) + AMP + phosphoenolpyruvate + phosphate | intracellular | 2.7.9.2 | BSNT_05355 or BSNT_04263 | -
NTP:pyruvate O2-phosphotransferase | pyruvate + ribonucleoside triphosphate ⇌ ribonucleoside diphosphate + phosphoenolpyruvate | intracellular | 2.7.1.40 | BSNT_04263 or BSNT_05355 | -
GTP:oxaloacetate carboxy-lyase (adding GTP;phosphoenolpyruvate-forming) | H(+) + oxaloacetate + GTP ⇌ CO(2) + GDP(2-) + phosphoenolpyruvate | intracellular | 4.1.1.32 | BSNT_04449 | -
ITP:oxaloacetate carboxy-lyase (adding ITP; phosphoenolpyruvate-forming) | H(+) + CO(2) + phosphoenolpyruvate + IDP ⇌ ITP(3-) + oxaloacetate | intracellular | 4.1.1.32, 4.1.1.49 | BSNT_04449 | -
oxaloacetate carboxy-lyase (pyruvate-forming) | H(+) + oxaloacetate ⇌ CO(2) + pyruvate | intracellular | 1.1.1.38, 1.1.1.40, 4.1.1.-, 4.1.1.3 | BSNT_02469 | -
Acetyl-CoA:formate C-acetyltransferase | CoA + pyruvate ⇌ acetyl-CoA(4-) + formate | intracellular | 1.97.1.4, 2.3.1.54 | BSNT_01344 or BSNT_01346 or BSNT_01347 or BSNT_01349 or BSNT_02430 or BSNT_02431 or BSNT_02432 or BSNT_02433 or BSNT_03582 | -
(S)-malate:NADP+ oxidoreductase | H(+) + oxaloacetate + NADPH ⇌ NADP(+) + (S)-malate | intracellular | 1.1.1.299, 1.1.1.82 | BSNT_04252 | -
(R)-S-Lactoylglutathione methylglyoxal-lyase (isomerizing) | methylglyoxal + glutathione ⇌ (R)-S-lactoylglutathionate(1-) | intracellular | 4.4.1.5 | BSNT_04191 or BSNT_05866 or BSNT_06260 | -
Succinate:ubiquinone oxidoreductase | succinate(2-) + Ubiquinone ⇌ Ubiquinol + fumarate(2-) | intracellular | 1.3.5.1 | BSNT_04148 or BSNT_04149 or BSNT_04150 | -

Genes: BSNT_01344, BSNT_01346, BSNT_02430, BSNT_02431, BSNT_04111, BSNT_04112, BSNT_05487, BSNT_01347, BSNT_01349, BSNT_02432, BSNT_02433, BSNT_03582, BSNT_00541, BSNT_04263, BSNT_03380, BSNT_05355, BSNT_03152, BSNT_03153, BSNT_03578, BSNT_03579, BSNT_03580, BSNT_04449, BSNT_04918, BSNT_04252, BSNT_02469, BSNT_01757, BSNT_03598, BSNT_04109, BSNT_05763, BSNT_04291, BSNT_04191, BSNT_05866, BSNT_06260, BSNT_03505, BSNT_04268, BSNT_04353, BSNT_05656, BSNT_00744, BSNT_04305, BSNT_04323, BSNT_03017, BSNT_03019, BSNT_03632, BSNT_03633, BSNT_04266, BSNT_04267, BSNT_01281, BSNT_04148, BSNT_04149, BSNT_04150

Subsystem: Pyruvate metabolism